Lactobacillus plantarum strain D13 (Tjmoutinho/Lactobacillus): Cysteine and methionine metabolism
Organism: Lactiplantibacillus plantarum
18 reactions and 18 genes.
The model file names no subsystems; reactions are grouped by the subsystem or pathway that their identifiers have in BiGG, VMH, KEGG or MetaCyc, so a group may be only a fragment of its pathway.

1. acetyl-CoA:L-serine O-acetyltransferase, EC 2.3.1.30
   Acetyl-CoA + L-Serine → CoA + O-Acetyl-L-serine  (cytosol)
   Genes: 1590_._594_._peg_._715

2. Methylthioadenosine methylthioribohydrolase, EC 3.2.2.16, 3.2.2.9
   H2O + 5-Methylthioadenosine ⇌ Adenine + 5-Methylthio-D-ribose  (cytosol)
   Genes: 1590_._594_._peg_._1334 and 1590_._594_._peg_._1334

3. S-Adenosyl-L-homocysteine homocysteinylribohydrolase, EC 3.2.2.9
   H2O + S-Adenosyl-homocysteine ⇌ Adenine + S-Ribosylhomocysteine  (cytosol)
   Genes: 1590_._594_._peg_._1334 and 1590_._594_._peg_._1334

4. L-Cysteine hydrogen-sulfide-lyase (deaminating; pyruvate-forming), EC 4.1.99.1, 4.4.1.1, 4.4.1.28
   H2O + L-Cysteine → NH3 + Pyruvate + H+ + H2S  (cytosol)
   Genes: 1590_._594_._peg_._716

5. O4-succinyl-L-homoserine:hydrogen sulfide S-(3-amino-3-carboxypropyl)transferase, EC 2.5.1.-, 2.5.1.48
   H2S + O-Succinyl-L-homoserine → Succinate + Homocysteine  (cytosol)
   Genes: 1590_._594_._peg_._1747

6. S-Adenosyl-L-methionine:L-homocysteine S-methyltransferase, EC 2.1.1.10
   S-Adenosyl-L-methionine + Homocysteine → S-Adenosyl-homocysteine + L-Methionine + H+  (cytosol)
   Genes: 1590_._594_._peg_._1962

7. S-Adenosyl-L-homocysteine hydrolase, EC 3.3.1.1
   H2O + S-Adenosyl-homocysteine ⇌ Homocysteine + Adenosine  (cytosol)
   Genes: 1590_._594_._peg_._2446

8. 5-Methyltetrahydropteroyltri-L-glutamate:L-homocysteine S-methyltransferase, EC 2.1.1.14
   Homocysteine + 5-Methyltetrahydropteroyltri-L-glutamate ⇌ L-Methionine + Tetrahydropteroyltri-L-glutamate  (cytosol)
   Genes: 1590_._594_._peg_._1528 or 1590_._594_._peg_._2716

9. ATP:L-methionine S-adenosyltransferase, EC 2.5.1.6
   H2O + ATP + L-Methionine → Phosphate + PPi + S-Adenosyl-L-methionine + H+  (cytosol)
   Genes: 1590_._594_._peg_._1965

10. 2-keto-4-methylthiobutyrate transamination, EC 2.6.1.5, 2.6.1.57
   L-Glutamate + 4-methylthio 2-oxobutyrate ⇌ 2-Oxoglutarate + L-Methionine  (cytosol)
   Genes: 1590_._594_._peg_._232

11. 5-Methyltetrahydrofolate:L-homocysteine S-methyltransferase, EC 2.1.1.13
   Homocysteine + 5-Methyltetrahydrofolate → L-Methionine + Tetrahydrofolate  (cytosol)

12. O-acetyl-L-homoserine:hydrogen sulfide S-(3-amino-3-carboxypropyl)transferase, EC 2.5.1.49, 4.2.99.10
   H2S + O-Acetyl-L-homoserine → Acetate + Homocysteine  (cytosol)
   Genes: 1590_._594_._peg_._1747

13. O-Acetyl-L-homoserine succinate-lyase (adding cysteine), EC 2.5.1.48
   L-Cysteine + O-Acetyl-L-homoserine ⇌ Acetate + H+ + Cystathionine  (cytosol)
   Genes: 1590_._594_._peg_._2306

14. Acetyl-CoA:L-homoserine O-acetyltransferase, EC 2.3.1.31
   Acetyl-CoA + L-Homoserine → CoA + O-Acetyl-L-homoserine  (cytosol)
   Genes: 1590_._594_._peg_._3055

15. O-acetyl-L-homoserine acetate-lyase (L-homocysteine forming)
   H2S2O3 + O-Acetyl-L-homoserine + trdrd → Acetate + H+ + Sulfite + Homocysteine + trdox  (cytosol)
   Genes: 1590_._594_._peg_._1747

16. 3-Mercaptolactate:NAD+ oxidoreductase, EC 1.1.1.27
   NAD + 3-Mercaptolactate ⇌ NADH + H+ + Mercaptopyruvate  (cytosol)
   Genes: 1590_._594_._peg_._1239 or 1590_._594_._peg_._1856 or 1590_._594_._peg_._224 or 1590_._594_._peg_._3048 or 1590_._594_._peg_._3238

17. Succinyl-CoA:L-homoserine O-succinyltransferase, EC 2.3.1.46
   Succinyl-CoA + L-Homoserine → CoA + O-Succinyl-L-homoserine  (cytosol)
   Genes: 1590_._594_._peg_._1746

18. O-Succinyl-L-homoserine succinate-lyase (deaminating; 2-oxobutanoate-forming), EC 2.5.1.48, 4.3.1.-
   H2O + O-Succinyl-L-homoserine → NH3 + Succinate + H+ + 2-Oxobutyrate  (cytosol)
   Genes: 1590_._594_._peg_._2306